filtered-Reactions.tbl (DriesClose/Validation-PaRMMoSaHN), a genome-scale metabolic model of an organism or community that the file does not name: subsystems with one or two reactions (part 2 of 3)

1. ATP:L-aspartate 4-phosphotransferase, EC 2.7.2.4
   ATP + L-Aspartate <=> ADP + 4-Phospho-L-aspartate  (cytosol)
   Genes: NOEMGP_10365
2. L-Aspartate-4-semialdehyde:NADP+ oxidoreductase (phosphorylating), EC 1.2.1.11
   Phosphate + NADP + L-Aspartate4-semialdehyde <=> H+ + NADPH + 4-Phospho-L-aspartate  (cytosol)
   Genes: NOEMGP_01445
Subsystem: PWY-6559-2

1. L-Aspartate:ammonia ligase (AMP-forming), EC 6.3.1.1
   NH3 + ATP + L-Aspartate => 2 H+ + AMP + PPi + L-Asparagine  (cytosol)
   Genes: NOEMGP_03855
Subsystem: L-asparagine biosynthesis II

1. L-Asparagine amidohydrolase, EC 3.5.1.38, 3.5.1.1
   H2O + L-Asparagine => NH3 + L-Aspartate  (cytosol)
   Genes: NOEMGP_10300
Subsystem: L-asparagine degradation I

1. L-Asparagine amidohydrolase, EC 3.5.1.38, 3.5.1.1
   H2O + L-Asparagine => NH3 + L-Aspartate  (cytosol)
   Genes: NOEMGP_10300
Subsystem: PWY-8402

1. ATP:riboflavin 5'-phosphotransferase, EC 2.7.1.26
   Riboflavin + ATP => H+ + ADP + FMN  (cytosol)
   Genes: NOEMGP_09390
Subsystem: 5,6-dimethylbenzimidazole biosynthesis I (aerobic)

1. ATP:riboflavin 5'-phosphotransferase, EC 2.7.1.26
   Riboflavin + ATP => H+ + ADP + FMN  (cytosol)
   Genes: NOEMGP_09390
Subsystem: roseoflavin biosynthesis

1. L-Arginine:oxygen 2-oxidoreductase (decarboxylating), EC 1.13.12.1
   O2 + L-Arginine => CO2 + H2O + 4-Guanidinobutanamide  (cytosol)
   Genes: NOEMGP_05775
Subsystem: L-arginine degradation X (arginine monooxygenase pathway)

1. L-arginine carboxy-lyase (agmatine-forming), EC 4.1.1.19
   H+ + L-Arginine => CO2 + Agmatine  (cytosol)
   Genes: NOEMGP_05775 or NOEMGP_13570
Subsystem: L-arginine degradation IV (arginine decarboxylase/agmatine deiminase pathway)

1. L-arginine carboxy-lyase (agmatine-forming), EC 4.1.1.19
   H+ + L-Arginine => CO2 + Agmatine  (cytosol)
   Genes: NOEMGP_05775 or NOEMGP_13570
Subsystem: putrescine biosynthesis II

1. L-arginine carboxy-lyase (agmatine-forming), EC 4.1.1.19
   H+ + L-Arginine => CO2 + Agmatine  (cytosol)
   Genes: NOEMGP_05775 or NOEMGP_13570
2. Agmatine amidinohydrolase, EC 3.5.3.11
   H2O + Agmatine => Urea + Putrescine  (cytosol)
   Genes: NOEMGP_05765
Subsystem: L-arginine degradation III (arginine decarboxylase/agmatinase pathway)

1. L-arginine carboxy-lyase (agmatine-forming), EC 4.1.1.19
   H+ + L-Arginine => CO2 + Agmatine  (cytosol)
   Genes: NOEMGP_05775 or NOEMGP_13570
2. Agmatine amidinohydrolase, EC 3.5.3.11
   H2O + Agmatine => Urea + Putrescine  (cytosol)
   Genes: NOEMGP_05765
Subsystem: putrescine biosynthesis I

1. L-arginine carboxy-lyase (agmatine-forming), EC 4.1.1.19
   H+ + L-Arginine => CO2 + Agmatine  (cytosol)
   Genes: NOEMGP_05775 or NOEMGP_13570
Subsystem: arginine dependent acid resistance

1. UTP:ammonia ligase(ADP-forming), EC 6.3.4.2
   NH3 + ATP + UTP => 2 H+ + ADP + Phosphate + CTP  (cytosol)
   Genes: NOEMGP_09085
2. UTP:L-glutamine amido-ligase (ADP-forming), EC 6.3.4.2
   H2O + ATP + L-Glutamine + UTP => 2 H+ + ADP + Phosphate + L-Glutamate + CTP  (cytosol)
   Genes: NOEMGP_09085
Subsystem: UTP and CTP dephosphorylation I

1. UTP:ammonia ligase(ADP-forming), EC 6.3.4.2
   NH3 + ATP + UTP => 2 H+ + ADP + Phosphate + CTP  (cytosol)
   Genes: NOEMGP_09085
2. UTP:L-glutamine amido-ligase (ADP-forming), EC 6.3.4.2
   H2O + ATP + L-Glutamine + UTP => 2 H+ + ADP + Phosphate + L-Glutamate + CTP  (cytosol)
   Genes: NOEMGP_09085
Subsystem: UTP and CTP dephosphorylation II

1. L-Tryptophan:2-oxoglutarate aminotransferase, EC 2.6.1.1, 2.6.1.57, 2.6.1.27
   2-Oxoglutarate + L-Tryptophan <=> L-Glutamate + Indolepyruvate  (cytosol)
   Genes: NOEMGP_12130 or NOEMGP_17970 or NOEMGP_22015
2. 5-Hydroxy-L-tryptophan:2-oxoglutarate aminotransferase, EC 2.6.1.1, 2.6.1.57, 2.6.1.27
   2-Oxoglutarate + 5-Hydroxy-L-tryptophan <=> L-Glutamate + 5-Hydroxyindolepyruvate  (cytosol)
   Genes: NOEMGP_12130 or NOEMGP_17970 or NOEMGP_22015
Subsystem: indole-3-acetate biosynthesis II

1. L-Tryptophan:2-oxoglutarate aminotransferase, EC 2.6.1.1, 2.6.1.57, 2.6.1.27
   2-Oxoglutarate + L-Tryptophan <=> L-Glutamate + Indolepyruvate  (cytosol)
   Genes: NOEMGP_12130 or NOEMGP_17970 or NOEMGP_22015
2. 5-Hydroxy-L-tryptophan:2-oxoglutarate aminotransferase, EC 2.6.1.1, 2.6.1.57, 2.6.1.27
   2-Oxoglutarate + 5-Hydroxy-L-tryptophan <=> L-Glutamate + 5-Hydroxyindolepyruvate  (cytosol)
   Genes: NOEMGP_12130 or NOEMGP_17970 or NOEMGP_22015
Subsystem: L-tryptophan degradation VIII (to tryptophol)

1. L-Tryptophan:2-oxoglutarate aminotransferase, EC 2.6.1.1, 2.6.1.57, 2.6.1.27
   2-Oxoglutarate + L-Tryptophan <=> L-Glutamate + Indolepyruvate  (cytosol)
   Genes: NOEMGP_12130 or NOEMGP_17970 or NOEMGP_22015
2. 5-Hydroxy-L-tryptophan:2-oxoglutarate aminotransferase, EC 2.6.1.1, 2.6.1.57, 2.6.1.27
   2-Oxoglutarate + 5-Hydroxy-L-tryptophan <=> L-Glutamate + 5-Hydroxyindolepyruvate  (cytosol)
   Genes: NOEMGP_12130 or NOEMGP_17970 or NOEMGP_22015
Subsystem: indole-3-acetate biosynthesis VI (bacteria)

1. L-Tryptophan:2-oxoglutarate aminotransferase, EC 2.6.1.1, 2.6.1.57, 2.6.1.27
   2-Oxoglutarate + L-Tryptophan <=> L-Glutamate + Indolepyruvate  (cytosol)
   Genes: NOEMGP_12130 or NOEMGP_17970 or NOEMGP_22015
2. 5-Hydroxy-L-tryptophan:2-oxoglutarate aminotransferase, EC 2.6.1.1, 2.6.1.57, 2.6.1.27
   2-Oxoglutarate + 5-Hydroxy-L-tryptophan <=> L-Glutamate + 5-Hydroxyindolepyruvate  (cytosol)
   Genes: NOEMGP_12130 or NOEMGP_17970 or NOEMGP_22015
Subsystem: 4-hydroxybenzoate biosynthesis I (eukaryotes)

1. L-Tryptophan:2-oxoglutarate aminotransferase, EC 2.6.1.1, 2.6.1.57, 2.6.1.27
   2-Oxoglutarate + L-Tryptophan <=> L-Glutamate + Indolepyruvate  (cytosol)
   Genes: NOEMGP_12130 or NOEMGP_17970 or NOEMGP_22015
2. 5-Hydroxy-L-tryptophan:2-oxoglutarate aminotransferase, EC 2.6.1.1, 2.6.1.57, 2.6.1.27
   2-Oxoglutarate + 5-Hydroxy-L-tryptophan <=> L-Glutamate + 5-Hydroxyindolepyruvate  (cytosol)
   Genes: NOEMGP_12130 or NOEMGP_17970 or NOEMGP_22015
Subsystem: L-tryptophan degradation IV (via indole-3-lactate)

1. L-Tryptophan:2-oxoglutarate aminotransferase, EC 2.6.1.1, 2.6.1.57, 2.6.1.27
   2-Oxoglutarate + L-Tryptophan <=> L-Glutamate + Indolepyruvate  (cytosol)
   Genes: NOEMGP_12130 or NOEMGP_17970 or NOEMGP_22015
2. 5-Hydroxy-L-tryptophan:2-oxoglutarate aminotransferase, EC 2.6.1.1, 2.6.1.57, 2.6.1.27
   2-Oxoglutarate + 5-Hydroxy-L-tryptophan <=> L-Glutamate + 5-Hydroxyindolepyruvate  (cytosol)
   Genes: NOEMGP_12130 or NOEMGP_17970 or NOEMGP_22015
Subsystem: (S)-reticuline biosynthesis I

1. L-Tryptophan:2-oxoglutarate aminotransferase, EC 2.6.1.1, 2.6.1.57, 2.6.1.27
   2-Oxoglutarate + L-Tryptophan <=> L-Glutamate + Indolepyruvate  (cytosol)
   Genes: NOEMGP_12130 or NOEMGP_17970 or NOEMGP_22015
2. 5-Hydroxy-L-tryptophan:2-oxoglutarate aminotransferase, EC 2.6.1.1, 2.6.1.57, 2.6.1.27
   2-Oxoglutarate + 5-Hydroxy-L-tryptophan <=> L-Glutamate + 5-Hydroxyindolepyruvate  (cytosol)
   Genes: NOEMGP_12130 or NOEMGP_17970 or NOEMGP_22015
Subsystem: L-tyrosine degradation II

1. L-Tryptophan:2-oxoglutarate aminotransferase, EC 2.6.1.1, 2.6.1.57, 2.6.1.27
   2-Oxoglutarate + L-Tryptophan <=> L-Glutamate + Indolepyruvate  (cytosol)
   Genes: NOEMGP_12130 or NOEMGP_17970 or NOEMGP_22015
2. 5-Hydroxy-L-tryptophan:2-oxoglutarate aminotransferase, EC 2.6.1.1, 2.6.1.57, 2.6.1.27
   2-Oxoglutarate + 5-Hydroxy-L-tryptophan <=> L-Glutamate + 5-Hydroxyindolepyruvate  (cytosol)
   Genes: NOEMGP_12130 or NOEMGP_17970 or NOEMGP_22015
Subsystem: 4-hydroxyphenylpyruvate biosynthesis

1. L-Tryptophan:2-oxoglutarate aminotransferase, EC 2.6.1.1, 2.6.1.57, 2.6.1.27
   2-Oxoglutarate + L-Tryptophan <=> L-Glutamate + Indolepyruvate  (cytosol)
   Genes: NOEMGP_12130 or NOEMGP_17970 or NOEMGP_22015
2. 5-Hydroxy-L-tryptophan:2-oxoglutarate aminotransferase, EC 2.6.1.1, 2.6.1.57, 2.6.1.27
   2-Oxoglutarate + 5-Hydroxy-L-tryptophan <=> L-Glutamate + 5-Hydroxyindolepyruvate  (cytosol)
   Genes: NOEMGP_12130 or NOEMGP_17970 or NOEMGP_22015
Subsystem: L-tyrosine degradation IV (to 4-methylphenol)

1. L-Tryptophan:2-oxoglutarate aminotransferase, EC 2.6.1.1, 2.6.1.57, 2.6.1.27
   2-Oxoglutarate + L-Tryptophan <=> L-Glutamate + Indolepyruvate  (cytosol)
   Genes: NOEMGP_12130 or NOEMGP_17970 or NOEMGP_22015
2. 5-Hydroxy-L-tryptophan:2-oxoglutarate aminotransferase, EC 2.6.1.1, 2.6.1.57, 2.6.1.27
   2-Oxoglutarate + 5-Hydroxy-L-tryptophan <=> L-Glutamate + 5-Hydroxyindolepyruvate  (cytosol)
   Genes: NOEMGP_12130 or NOEMGP_17970 or NOEMGP_22015
Subsystem: atromentin biosynthesis

1. L-phenylalanine ammonia-lyase (trans-cinnamate-forming), EC 4.3.1.23, 4.3.1.25
   L-Phenylalanine => NH3 + (E)-Cinnamate  (cytosol)
   Genes: NOEMGP_00750 or NOEMGP_14320 or NOEMGP_14570 or NOEMGP_14590 or NOEMGP_16815
Subsystem: suberin monomers biosynthesis

1. L-phenylalanine ammonia-lyase (trans-cinnamate-forming), EC 4.3.1.23, 4.3.1.25
   L-Phenylalanine => NH3 + (E)-Cinnamate  (cytosol)
   Genes: NOEMGP_00750 or NOEMGP_14320 or NOEMGP_14570 or NOEMGP_14590 or NOEMGP_16815
Subsystem: phenylpropanoid biosynthesis, initial reactions

1. L-phenylalanine ammonia-lyase (trans-cinnamate-forming), EC 4.3.1.23, 4.3.1.25
   L-Phenylalanine => NH3 + (E)-Cinnamate  (cytosol)
   Genes: NOEMGP_00750 or NOEMGP_14320 or NOEMGP_14570 or NOEMGP_14590 or NOEMGP_16815
Subsystem: ephedrine biosynthesis

1. L-phenylalanine ammonia-lyase (trans-cinnamate-forming), EC 4.3.1.23, 4.3.1.25
   L-Phenylalanine => NH3 + (E)-Cinnamate  (cytosol)
   Genes: NOEMGP_00750 or NOEMGP_14320 or NOEMGP_14570 or NOEMGP_14590 or NOEMGP_16815
Subsystem: benzoate biosynthesis II (CoA-independent, non-beta-oxidative)

1. L-phenylalanine ammonia-lyase (trans-cinnamate-forming), EC 4.3.1.23, 4.3.1.25
   L-Phenylalanine => NH3 + (E)-Cinnamate  (cytosol)
   Genes: NOEMGP_00750 or NOEMGP_14320 or NOEMGP_14570 or NOEMGP_14590 or NOEMGP_16815
Subsystem: trans-cinnamoyl-CoA biosynthesis

1. L-phenylalanine ammonia-lyase (trans-cinnamate-forming), EC 4.3.1.23, 4.3.1.25
   L-Phenylalanine => NH3 + (E)-Cinnamate  (cytosol)
   Genes: NOEMGP_00750 or NOEMGP_14320 or NOEMGP_14570 or NOEMGP_14590 or NOEMGP_16815
2. L-tyrosine ammonia-lyase (trans-p-hydroxycinnamate-forming), EC 4.3.1.23, 4.3.1.25
   L-Tyrosine => NH3 + 4-Coumarate  (cytosol)
   Genes: NOEMGP_00750 or NOEMGP_14320 or NOEMGP_14570 or NOEMGP_14590 or NOEMGP_16815
Subsystem: naringenin biosynthesis (engineered)

1. L-phenylalanine ammonia-lyase (trans-cinnamate-forming), EC 4.3.1.23, 4.3.1.25
   L-Phenylalanine => NH3 + (E)-Cinnamate  (cytosol)
   Genes: NOEMGP_00750 or NOEMGP_14320 or NOEMGP_14570 or NOEMGP_14590 or NOEMGP_16815
2. L-tyrosine ammonia-lyase (trans-p-hydroxycinnamate-forming), EC 4.3.1.23, 4.3.1.25
   L-Tyrosine => NH3 + 4-Coumarate  (cytosol)
   Genes: NOEMGP_00750 or NOEMGP_14320 or NOEMGP_14570 or NOEMGP_14590 or NOEMGP_16815
Subsystem: coumarins biosynthesis (engineered)

1. L-phenylalanine ammonia-lyase (trans-cinnamate-forming), EC 4.3.1.23, 4.3.1.25
   L-Phenylalanine => NH3 + (E)-Cinnamate  (cytosol)
   Genes: NOEMGP_00750 or NOEMGP_14320 or NOEMGP_14570 or NOEMGP_14590 or NOEMGP_16815
Subsystem: avenanthramide biosynthesis

1. (S)-Lactate:NAD+ oxidoreductase, EC 1.1.1.27
   NAD + L-Lactate <=> Pyruvate + H+ + NADH  (cytosol)
   Genes: NOEMGP_18285
2. 3-Mercaptolactate:NAD+ oxidoreductase, EC 1.1.1.27
   NAD + 3-Mercaptolactate <=> H+ + NADH + Mercaptopyruvate  (cytosol)
   Genes: NOEMGP_18285
Subsystem: L-histidine degradation V

1. (S)-Lactate:NAD+ oxidoreductase, EC 1.1.1.27
   NAD + L-Lactate <=> Pyruvate + H+ + NADH  (cytosol)
   Genes: NOEMGP_18285
2. 3-Mercaptolactate:NAD+ oxidoreductase, EC 1.1.1.27
   NAD + 3-Mercaptolactate <=> H+ + NADH + Mercaptopyruvate  (cytosol)
   Genes: NOEMGP_18285
Subsystem: pyruvate fermentation to lactate

1. N6-(L-1,3-Dicarboxypropyl)-L-lysine:NAD+ oxidoreductase (L-lysine-forming), EC 1.5.1.7
   H2O + NAD + Saccharopine <=> H+ + NADH + 2-Oxoglutarate + L-Lysine  (cytosol)
   Genes: NOEMGP_05760
2. N6-(L-1,3-Dicarboxypropyl)-L-lysine:NADP+ oxidoreductase, EC 1.5.1.10
   H2O + NADP + Saccharopine <=> H+ + L-Glutamate + NADPH + 2-Aminoadipate 6-semialdehyde  (cytosol)
   Genes: NOEMGP_05760
Subsystem: L-lysine biosynthesis IV

1. Acetyl-CoA:carbon-dioxide ligase (ADP-forming), EC 6.4.1.2
   ATP + Acetyl-CoA + H2CO3 => H+ + ADP + Phosphate + Malonyl-CoA  (cytosol)
   Genes: (NOEMGP_03770 or NOEMGP_04045 or NOEMGP_11075) and NOEMGP_14460
Subsystem: jadomycin biosynthesis

1. D-glucosamine-6-phosphate aminohydrolase (ketol isomerizing), EC 3.5.99.6, 5.3.1.10
   H2O + D-Glucosamine phosphate => NH3 + D-fructose-6-phosphate  (cytosol)
   Genes: NOEMGP_07645 or NOEMGP_12665
2. D-glucosamine-6-phosphate aminohydrolase (ketol isomerizing), EC 3.5.99.6, 5.3.1.10
   H2O + D-Glucosamine phosphate => NH3 + 6-O-phosphonato-beta-D-fructofuranose  (cytosol)
   Genes: NOEMGP_07645 or NOEMGP_12665
Subsystem: N-acetylglucosamine degradation I

1. D-glucosamine-6-phosphate aminohydrolase (ketol isomerizing), EC 3.5.99.6, 5.3.1.10
   H2O + D-Glucosamine phosphate => NH3 + D-fructose-6-phosphate  (cytosol)
   Genes: NOEMGP_07645 or NOEMGP_12665
2. D-glucosamine-6-phosphate aminohydrolase (ketol isomerizing), EC 3.5.99.6, 5.3.1.10
   H2O + D-Glucosamine phosphate => NH3 + 6-O-phosphonato-beta-D-fructofuranose  (cytosol)
   Genes: NOEMGP_07645 or NOEMGP_12665
Subsystem: chitin degradation I (archaea)

1. L-Cysteine hydrogen-sulfide-lyase (deaminating; pyruvate-forming), EC 4.4.1.1, 4.2.1.15
   H2O + L-Cysteine => Pyruvate + H+ + NH3 + H2S  (cytosol)
   Genes: NOEMGP_01710
Subsystem: L-cysteine degradation II

1. Succinyl-CoA:acetyl-CoA C-acyltransferase, EC 2.3.1.9, 2.3.1.16
   CoA + 3-Oxoadipyl-CoA => Acetyl-CoA + Succinyl-CoA  (cytosol)
   Genes: NOEMGP_10645 or NOEMGP_14215 or NOEMGP_15040
Subsystem: 4-methylcatechol degradation (ortho cleavage)

1. Succinyl-CoA:acetyl-CoA C-acyltransferase, EC 2.3.1.9, 2.3.1.16
   CoA + 3-Oxoadipyl-CoA => Acetyl-CoA + Succinyl-CoA  (cytosol)
   Genes: NOEMGP_10645 or NOEMGP_14215 or NOEMGP_15040
Subsystem: 3-oxoadipate degradation

1. sn-Glycerol-3-phosphate:NAD+ 2-oxidoreductase, EC 1.1.1.8
   H+ + NADH + Glycerone-phosphate => NAD + Glycerol-3-phosphate  (cytosol)
   Genes: NOEMGP_02185
2. sn-Glycerol-3-phosphate:NADP+ 2-oxidoreductase, EC 1.1.1.94
   H+ + NADPH + Glycerone-phosphate => NADP + Glycerol-3-phosphate  (cytosol)
   Genes: NOEMGP_02185
Subsystem: CDP-diacylglycerol biosynthesis II

1. sn-Glycerol-3-phosphate:NAD+ 2-oxidoreductase, EC 1.1.1.8
   H+ + NADH + Glycerone-phosphate => NAD + Glycerol-3-phosphate  (cytosol)
   Genes: NOEMGP_02185
2. sn-Glycerol-3-phosphate:NADP+ 2-oxidoreductase, EC 1.1.1.94
   H+ + NADPH + Glycerone-phosphate => NADP + Glycerol-3-phosphate  (cytosol)
   Genes: NOEMGP_02185
Subsystem: CDP-diacylglycerol biosynthesis I

1. sn-Glycerol-3-phosphate:NAD+ 2-oxidoreductase, EC 1.1.1.8
   H+ + NADH + Glycerone-phosphate => NAD + Glycerol-3-phosphate  (cytosol)
   Genes: NOEMGP_02185
2. sn-Glycerol-3-phosphate:NADP+ 2-oxidoreductase, EC 1.1.1.94
   H+ + NADPH + Glycerone-phosphate => NADP + Glycerol-3-phosphate  (cytosol)
   Genes: NOEMGP_02185
Subsystem: CDP-diacylglycerol biosynthesis III

1. sn-Glycerol-3-phosphate:NAD+ 2-oxidoreductase, EC 1.1.1.8
   H+ + NADH + Glycerone-phosphate => NAD + Glycerol-3-phosphate  (cytosol)
   Genes: NOEMGP_02185
Subsystem: glycerol-3-phosphate shuttle

1. sn-Glycerol-3-phosphate:NAD+ 2-oxidoreductase, EC 1.1.1.8
   H+ + NADH + Glycerone-phosphate => NAD + Glycerol-3-phosphate  (cytosol)
   Genes: NOEMGP_02185
Subsystem: phosphatidate biosynthesis (yeast)

1. ATP:glycerol 3-phosphotransferase, EC 2.7.1.30
   ATP + Glycerol => H+ + ADP + Glycerol-3-phosphate  (cytosol)
   Genes: NOEMGP_10460
Subsystem: glycerol degradation I

1. O3-acetyl-L-serine:hydrogen-sulfide 2-amino-2-carboxyethyltransferase, EC 2.5.1.47
   H2S + O-Acetyl-L-serine => Acetate + L-Cysteine  (cytosol)
   Genes: NOEMGP_05160
Subsystem: L-cysteine biosynthesis VIII (Thermococcus kodakarensis)

1. CTP:alpha-D-glucose-1-phosphate cytidylyltransferase, EC 2.7.7.33
   Glucose-1-phosphate + CTP <=> PPi + CDP-glucose  (cytosol)
   Genes: NOEMGP_16890
2. CDPglucose 4,6-hydro-lyase, EC 4.2.1.45
   CDP-glucose => H2O + CDP-4-dehydro-6-deoxy-D-glucose  (cytosol)
   Genes: NOEMGP_16895
Subsystem: CDP-4-dehydro-3,6-dideoxy-D-glucose biosynthesis

1. UMP:diphosphate phospho-alpha-D-ribosyltransferase, EC 2.4.2.9
   PRPP + Uracil => H+ + PPi + UMP  (cytosol)
   Genes: NOEMGP_01490
Subsystem: pyrimidine nucleobases salvage I

1. chorismate pyruvate-lyase (amino-accepting; anthranilate-forming), EC 4.1.3.27
   NH3 + Chorismate => Pyruvate + H+ + H2O + Anthranilate  (cytosol)
   Genes: NOEMGP_16625 and NOEMGP_16630
2. Chorismate pyruvate-lyase (amino-accepting), EC 4.1.3.27
   L-Glutamine + Chorismate => Pyruvate + H+ + L-Glutamate + Anthranilate  (cytosol)
   Genes: NOEMGP_16625 and NOEMGP_16630
Subsystem: acridone alkaloid biosynthesis

1. chorismate pyruvate-lyase (amino-accepting; anthranilate-forming), EC 4.1.3.27
   NH3 + Chorismate => Pyruvate + H+ + H2O + Anthranilate  (cytosol)
   Genes: NOEMGP_16625 and NOEMGP_16630
2. Chorismate pyruvate-lyase (amino-accepting), EC 4.1.3.27
   L-Glutamine + Chorismate => Pyruvate + H+ + L-Glutamate + Anthranilate  (cytosol)
   Genes: NOEMGP_16625 and NOEMGP_16630
Subsystem: 4-hydroxy-2(1H)-quinolone biosynthesis

1. ATP:glycerone phosphotransferase, EC 2.7.1.29
   ATP + Glycerone => H+ + ADP + Glycerone-phosphate  (cytosol)
   Genes: NOEMGP_08125 or NOEMGP_14725
Subsystem: glycerol degradation II

1. sn-Glycero-3-phosphocholine glycerophosphohydrolase, EC 3.1.4.46
   H2O + Glycerophosphocholine => H+ + Glycerol-3-phosphate + Choline  (cytosol)
   Genes: NOEMGP_10485
2. sn-Glycero-3-phosphoethanolamine glycerophosphohydrolase, EC 3.1.4.46
   H2O + Glycerophosphoethanolamine => H+ + Aminoethanol + Glycerol-3-phosphate  (cytosol)
   Genes: NOEMGP_10485
Subsystem: phospholipid remodeling (phosphatidylethanolamine, yeast)

1. Uridine ribohydrolase, EC 3.2.2.3
   H2O + Uridine <=> Uracil + D-Ribose  (cytosol)
   Genes: NOEMGP_22400
2. Uridine ribohydrolase, EC 3.2.2.3
   H2O + Uridine <=> Uracil + beta-D-Ribofuranose  (cytosol)
   Genes: NOEMGP_22400
Subsystem: pyrimidine ribonucleosides salvage II

1. Uridine ribohydrolase, EC 3.2.2.3
   H2O + Uridine <=> Uracil + D-Ribose  (cytosol)
   Genes: NOEMGP_22400
2. Uridine ribohydrolase, EC 3.2.2.3
   H2O + Uridine <=> Uracil + beta-D-Ribofuranose  (cytosol)
   Genes: NOEMGP_22400
Subsystem: pyrimidine ribonucleosides salvage III

1. L-Citrulline:L-aspartate ligase (AMP-forming), EC 6.3.4.5
   ATP + L-Aspartate + Citrulline => 2 H+ + AMP + PPi + L-Argininosuccinate  (cytosol)
   Genes: NOEMGP_01100
2. 2-(Nomega-L-arginino)succinate arginine-lyase (fumarate-forming), EC 4.3.2.1
   L-Argininosuccinate <=> L-Arginine + Fumarate  (cytosol)
   Genes: NOEMGP_01105
Subsystem: nitric oxide biosynthesis II (mammals)

1. L-Citrulline:L-aspartate ligase (AMP-forming), EC 6.3.4.5
   ATP + L-Aspartate + Citrulline => 2 H+ + AMP + PPi + L-Argininosuccinate  (cytosol)
   Genes: NOEMGP_01100
2. 2-(Nomega-L-arginino)succinate arginine-lyase (fumarate-forming), EC 4.3.2.1
   L-Argininosuccinate <=> L-Arginine + Fumarate  (cytosol)
   Genes: NOEMGP_01105
Subsystem: canavanine biosynthesis

1. Butanoyl-CoA:acetate CoA-transferase, EC 2.8.3.1, 2.8.3.8
   Acetate + Butyryl-CoA <=> Acetyl-CoA + Butyrate  (cytosol)
   Genes: NOEMGP_10680
Subsystem: AC-BUT-COATRANS

1. D-Glycerate:NAD+ 2-oxidoreductase, EC 1.1.1.29
   NAD + Glycerate <=> H+ + NADH + Hydroxypyruvate  (cytosol)
   Genes: NOEMGP_08950 or NOEMGP_09020 or NOEMGP_09040 or NOEMGP_10735 or NOEMGP_12785 or NOEMGP_14305 or NOEMGP_16930 or NOEMGP_16935
2. D-Glycerate:NADP+ 2-oxidoreductase, EC 1.1.1.81
   NADP + Glycerate <=> H+ + NADPH + Hydroxypyruvate  (cytosol)
   Genes: NOEMGP_09040 or NOEMGP_14305 or NOEMGP_16930
Subsystem: L-serine biosynthesis II

1. Carbamoyl-phosphate:L-ornithine carbamoyltransferase, EC 2.1.3.3
   Carbamoylphosphate + Ornithine => H+ + Phosphate + Citrulline  (cytosol)
Subsystem: L-citrulline degradation

1. Carbamoyl-phosphate:L-ornithine carbamoyltransferase, EC 2.1.3.3
   Carbamoylphosphate + Ornithine => H+ + Phosphate + Citrulline  (cytosol)
Subsystem: L-ornithine degradation II (Stickland reaction)

1. Carbamoyl-phosphate:L-ornithine carbamoyltransferase, EC 2.1.3.3
   Carbamoylphosphate + Ornithine => H+ + Phosphate + Citrulline  (cytosol)
Subsystem: ARGDEGRAD-PWY2

1. L-Threonine:NAD+ oxidoreductase, EC 1.1.1.103
   NAD + L-Threonine => H+ + NADH + L-2-Amino-acetoacetate  (cytosol)
   Genes: NOEMGP_07960 or NOEMGP_11310 or NOEMGP_12045 or NOEMGP_12995 or NOEMGP_14250 or NOEMGP_14885
Subsystem: aminopropanol phosphate biosynthesis II

1. L-Threonine:NAD+ oxidoreductase, EC 1.1.1.103
   NAD + L-Threonine => H+ + NADH + L-2-Amino-acetoacetate  (cytosol)
   Genes: NOEMGP_07960 or NOEMGP_11310 or NOEMGP_12045 or NOEMGP_12995 or NOEMGP_14250 or NOEMGP_14885
Subsystem: L-threonine degradation III (to methylglyoxal)

1. L-Threonine:NAD+ oxidoreductase, EC 1.1.1.103
   NAD + L-Threonine => H+ + NADH + L-2-Amino-acetoacetate  (cytosol)
   Genes: NOEMGP_07960 or NOEMGP_11310 or NOEMGP_12045 or NOEMGP_12995 or NOEMGP_14250 or NOEMGP_14885
Subsystem: L-threonine degradation II

1. O-phospho-L-homoserine phosphate-lyase (adding water;L-threonine-forming), EC 4.2.3.1
   H2O + O-Phospho-L-homoserine <=> Phosphate + L-Threonine  (cytosol)
   Genes: NOEMGP_05675 or NOEMGP_08650
2. O-Phospho-4-hydroxy-L-threonine phospho-lyase (adding water), EC 4.2.3.1
   H2O + 4-(Phosphonooxy)-threonine <=> Phosphate + 4-Hydroxy-L-threonine  (cytosol)
   Genes: NOEMGP_05675 or NOEMGP_08650
Subsystem: L-threonine biosynthesis

1. UDP-L-arabinose 4-epimerase, EC 5.1.3.5
   UDP-L-arabinose <=> UDP-xylose  (cytosol)
   Genes: NOEMGP_01170
Subsystem: UDP-beta-L-arabinose biosynthesis I (from UDP-alpha-D-xylose)

1. 2,3-bisphospho-D-glycerate 2-phosphohydrolase, EC 5.4.2.11, 3.1.3.13
   H2O + DPG => 2 H+ + Phosphate + 3-Phosphoglycerate  (cytosol)
   Genes: NOEMGP_02000
2. 2-Phospho-D-glycerate 2,3-phosphomutase, EC 5.4.2.12
   2-Phospho-D-glycerate <=> 3-Phosphoglycerate  (cytosol)
   Genes: NOEMGP_02000 or NOEMGP_21575
Subsystem: Rapoport-Luebering glycolytic shunt

1. 2-Dehydro-3-deoxy-D-gluconate:NAD+ 5-oxidoreductase, EC 1.1.1.125
   NAD + 2-keto-3-deoxygluconate <=> H+ + NADH + 2,5-Diketo-3-deoxy-D-gluconate  (cytosol)
   Genes: NOEMGP_12780
2. 2-deoxy-D-gluconate 3-dehydrogenase, EC 1.1.1.125
   NAD + 2-Deoxy-D-gluconate <=> H+ + NADH + 3-Dehydro-2-deoxy-D-gluconate  (cytosol)
   Genes: NOEMGP_12780
Subsystem: 2-deoxy-D-glucose 6-phosphate degradation

1. 2-Deoxy-5-keto-D-gluconic acid 6-phosphate Dihydroxyacetone phosphate-lyase, EC 4.1.2.29
   DKHP <=> Glycerone-phosphate + 3-Oxopropanoate  (cytosol)
   Genes: NOEMGP_08645 or NOEMGP_14735
Subsystem: myo-inositol degradation I

1. ATP:D-xylulose 5-phosphotransferase, EC 2.7.1.17
   ATP + D-Lyxulose => H+ + ADP + D-Xylulose5-phosphate  (cytosol)
   Genes: NOEMGP_06375 or NOEMGP_14285 or NOEMGP_19110 or NOEMGP_22345
Subsystem: D-xylose degradation I

1. ATP:D-xylulose 5-phosphotransferase, EC 2.7.1.17
   ATP + D-Lyxulose => H+ + ADP + D-Xylulose5-phosphate  (cytosol)
   Genes: NOEMGP_06375 or NOEMGP_14285 or NOEMGP_19110 or NOEMGP_22345
Subsystem: D-arabitol degradation

1. ATP:D-xylulose 5-phosphotransferase, EC 2.7.1.17
   ATP + D-Lyxulose => H+ + ADP + D-Xylulose5-phosphate  (cytosol)
   Genes: NOEMGP_06375 or NOEMGP_14285 or NOEMGP_19110 or NOEMGP_22345
Subsystem: xylitol degradation

1. 10-Formyltetrahydrofolate:L-glutamate ligase (ADP-forming), EC 6.3.2.12
   ATP + L-Glutamate + 10-Formyltetrahydrofolate => H+ + ADP + Phosphate + 10-Formyl-THF-L-glutamate  (cytosol)
   Genes: NOEMGP_04745 or NOEMGP_20200
2. 7,8-dihydropteroate:L-glutamate ligase (ADP-forming), EC 6.3.2.12
   ATP + L-Glutamate + Dihydropteroate => H+ + ADP + Phosphate + Dihydrofolate  (cytosol)
   Genes: NOEMGP_04745 or NOEMGP_20200
Subsystem: tetrahydrofolate biosynthesis II

1. Dimethylallyl-diphosphate:isopentenyl-diphosphate, EC 2.5.1.1
   Isopentenyldiphosphate + DMAPP <=> H+ + PPi + Geranyldiphosphate  (cytosol)
   Genes: NOEMGP_07475
Subsystem: mono-trans, poly-cis decaprenyl phosphate biosynthesis

1. Dimethylallyl-diphosphate:isopentenyl-diphosphate, EC 2.5.1.1
   Isopentenyldiphosphate + DMAPP <=> H+ + PPi + Geranyldiphosphate  (cytosol)
   Genes: NOEMGP_07475
Subsystem: geranyl diphosphate biosynthesis

1. Dimethylallyl-diphosphate:isopentenyl-diphosphate, EC 2.5.1.1
   Isopentenyldiphosphate + DMAPP <=> H+ + PPi + Geranyldiphosphate  (cytosol)
   Genes: NOEMGP_07475
2. Geranyl-diphosphate:isopentenyl-diphosphate geranyltrans-transferase, EC 2.5.1.10
   Isopentenyldiphosphate + Geranyldiphosphate => H+ + PPi + Farnesyldiphosphate  (cytosol)
   Genes: NOEMGP_07475
Subsystem: trans, trans-farnesyl diphosphate biosynthesis

1. Dimethylallyl-diphosphate:isopentenyl-diphosphate, EC 2.5.1.1
   Isopentenyldiphosphate + DMAPP <=> H+ + PPi + Geranyldiphosphate  (cytosol)
   Genes: NOEMGP_07475
2. Geranyl-diphosphate:isopentenyl-diphosphate geranyltrans-transferase, EC 2.5.1.10
   Isopentenyldiphosphate + Geranyldiphosphate => H+ + PPi + Farnesyldiphosphate  (cytosol)
   Genes: NOEMGP_07475
Subsystem: all-trans-farnesol biosynthesis

1. Dimethylallyl-diphosphate:isopentenyl-diphosphate, EC 2.5.1.1
   Isopentenyldiphosphate + DMAPP <=> H+ + PPi + Geranyldiphosphate  (cytosol)
   Genes: NOEMGP_07475
2. Geranyl-diphosphate:isopentenyl-diphosphate geranyltrans-transferase, EC 2.5.1.10
   Isopentenyldiphosphate + Geranyldiphosphate => H+ + PPi + Farnesyldiphosphate  (cytosol)
   Genes: NOEMGP_07475
Subsystem: bisabolene biosynthesis (engineered)

1. Dimethylallyl-diphosphate:isopentenyl-diphosphate, EC 2.5.1.1
   Isopentenyldiphosphate + DMAPP <=> H+ + PPi + Geranyldiphosphate  (cytosol)
   Genes: NOEMGP_07475
Subsystem: (3S)-linalool biosynthesis

1. Dimethylallyl-diphosphate:isopentenyl-diphosphate, EC 2.5.1.1
   Isopentenyldiphosphate + DMAPP <=> H+ + PPi + Geranyldiphosphate  (cytosol)
   Genes: NOEMGP_07475
Subsystem: linalool biosynthesis I

1. Dimethylallyl-diphosphate:isopentenyl-diphosphate, EC 2.5.1.1
   Isopentenyldiphosphate + DMAPP <=> H+ + PPi + Geranyldiphosphate  (cytosol)
   Genes: NOEMGP_07475
Subsystem: ipsdienol biosynthesis

1. Dimethylallyl-diphosphate:isopentenyl-diphosphate, EC 2.5.1.1
   Isopentenyldiphosphate + DMAPP <=> H+ + PPi + Geranyldiphosphate  (cytosol)
   Genes: NOEMGP_07475
Subsystem: viridicatumtoxin biosynthesis

1. Dimethylallyl-diphosphate:isopentenyl-diphosphate, EC 2.5.1.1
   Isopentenyldiphosphate + DMAPP <=> H+ + PPi + Geranyldiphosphate  (cytosol)
   Genes: NOEMGP_07475
Subsystem: (3R)-linalool biosynthesis

1. Chorismate pyruvatemutase, EC 5.4.99.5
   Chorismate => Prephenate  (cytosol)
   Genes: NOEMGP_08750
Subsystem: bacilysin biosynthesis

1. chorismate:L-glutamine aminotransferase, EC 2.6.1.85, 6.3.5.8
   L-Glutamine + Chorismate <=> L-Glutamate + ADC  (cytosol)
   Genes: NOEMGP_16625 and NOEMGP_16630
Subsystem: 4-aminobenzoate biosynthesis

1. chorismate:L-glutamine aminotransferase, EC 2.6.1.85, 6.3.5.8
   L-Glutamine + Chorismate <=> L-Glutamate + ADC  (cytosol)
   Genes: NOEMGP_16625 and NOEMGP_16630
Subsystem: chloramphenicol biosynthesis

1. nicotinate:NADP+ 6-oxidoreductase (hydroxylating), EC 1.17.1.5, 1.5.1.13
   H+ + NADPH + 6-Hydroxynicotinate => H2O + NADP + Niacin  (cytosol)
   Genes: NOEMGP_00290 or NOEMGP_00745
2. (2R,3S)-2,3-dimethylmalate hydro-lyase (dimethylmaleate-forming), EC 4.2.1.85
   2,3-Dimethylmalate <=> H2O + Dimethylmaleic acid  (cytosol)
   Genes: NOEMGP_05675 or NOEMGP_08650
Subsystem: nicotinate degradation III

1. Prephenate:NAD+ oxidoreductase(decarboxylating), EC 1.3.1.12
   NAD + Prephenate => CO2 + NADH + p-hydroxyphenylpyruvate  (cytosol)
   Genes: NOEMGP_00020 or NOEMGP_22630
Subsystem: 3-dimethylallyl-4-hydroxybenzoate biosynthesis

1. ATP:D-Gluconate 6-phosphotransferase, EC 2.7.1.12
   ATP + GLCN => H+ + ADP + 6-Phospho-D-gluconate  (cytosol)
   Genes: NOEMGP_06375 or NOEMGP_14285 or NOEMGP_19110 or NOEMGP_22345
Subsystem: D-gluconate degradation

1. ATP:D-Gluconate 6-phosphotransferase, EC 2.7.1.12
   ATP + GLCN => H+ + ADP + 6-Phospho-D-gluconate  (cytosol)
   Genes: NOEMGP_06375 or NOEMGP_14285 or NOEMGP_19110 or NOEMGP_22345
Subsystem: L-idonate degradation

1. ATP:D-Gluconate 6-phosphotransferase, EC 2.7.1.12
   ATP + GLCN => H+ + ADP + 6-Phospho-D-gluconate  (cytosol)
   Genes: NOEMGP_06375 or NOEMGP_14285 or NOEMGP_19110 or NOEMGP_22345
Subsystem: sorbitol biosynthesis II

1. Propanoyl-CoA:carbon-dioxide ligase (ADP-forming), EC 6.4.1.3
   ATP + H2CO3 + Propionyl-CoA => H+ + ADP + Phosphate + D-methylmalonyl-CoA  (cytosol)
   Genes: NOEMGP_03770 or NOEMGP_04045 or NOEMGP_11075
2. butanoyl-CoA:carbon-dioxide ligase (ADP-forming), EC 6.4.1.3
   4 H+ + ATP + H2CO3 + Butyryl-CoA => ADP + Phosphate + Ethylmalonyl-CoA  (cytosol)
   Genes: NOEMGP_03770 or NOEMGP_04045 or NOEMGP_11075
Subsystem: propanoyl CoA degradation I

1. Uridine:phosphate alpha-D-ribosyltransferase, EC 2.4.2.2, 2.4.2.3
   Phosphate + Uridine <=> Uracil + Ribose 1-phosphate  (cytosol)
   Genes: NOEMGP_05580
2. 5-fluorouridine:phosphate alpha-D-ribosyltransferase, EC 2.4.2.2, 2.4.2.3
   Ribose 1-phosphate + 5-FU <=> Phosphate + 5-Fluorouridine  (cytosol)
   Genes: NOEMGP_05580
Subsystem: pyrimidine ribonucleosides degradation

1. Geranyl-diphosphate:isopentenyl-diphosphate geranyltrans-transferase, EC 2.5.1.10
   Isopentenyldiphosphate + Geranyldiphosphate => H+ + PPi + Farnesyldiphosphate  (cytosol)
   Genes: NOEMGP_07475
2. trans,trans-Farnesyl-diphosphate:isopentenyl-diphosphate farnesyltranstransferase, EC 2.5.1.29
   Isopentenyldiphosphate + Farnesyldiphosphate => H+ + PPi + Geranylgeranyl diphosphate  (cytosol)
   Genes: NOEMGP_07475
Subsystem: methyl phomopsenoate biosynthesis

1. trans,trans-Farnesyl-diphosphate:isopentenyl-diphosphate farnesyltranstransferase, EC 2.5.1.29
   Isopentenyldiphosphate + Farnesyldiphosphate => H+ + PPi + Geranylgeranyl diphosphate  (cytosol)
   Genes: NOEMGP_07475
Subsystem: geranylgeranyl diphosphate biosynthesis

1. trans,trans-Farnesyl-diphosphate:isopentenyl-diphosphate farnesyltranstransferase, EC 2.5.1.29
   Isopentenyldiphosphate + Farnesyldiphosphate => H+ + PPi + Geranylgeranyl diphosphate  (cytosol)
   Genes: NOEMGP_07475
Subsystem: fusicoccin A biosynthesis

1. trans,trans-Farnesyl-diphosphate:isopentenyl-diphosphate farnesyltranstransferase, EC 2.5.1.29
   Isopentenyldiphosphate + Farnesyldiphosphate => H+ + PPi + Geranylgeranyl diphosphate  (cytosol)
   Genes: NOEMGP_07475
Subsystem: plaunotol biosynthesis

1. trans,trans-Farnesyl-diphosphate:isopentenyl-diphosphate farnesyltranstransferase, EC 2.5.1.29
   Isopentenyldiphosphate + Farnesyldiphosphate => H+ + PPi + Geranylgeranyl diphosphate  (cytosol)
   Genes: NOEMGP_07475
Subsystem: paspaline biosynthesis

1. trans,trans-Farnesyl-diphosphate:isopentenyl-diphosphate farnesyltranstransferase, EC 2.5.1.29
   Isopentenyldiphosphate + Farnesyldiphosphate => H+ + PPi + Geranylgeranyl diphosphate  (cytosol)
   Genes: NOEMGP_07475
Subsystem: brassicicene C biosynthesis

1. trans,trans-Farnesyl-diphosphate:isopentenyl-diphosphate farnesyltranstransferase, EC 2.5.1.29
   Isopentenyldiphosphate + Farnesyldiphosphate => H+ + PPi + Geranylgeranyl diphosphate  (cytosol)
   Genes: NOEMGP_07475
Subsystem: ophiobolin F biosynthesis

1. ATP:D-fructose-1-phosphate 6-phosphotransferase, EC 2.7.1.56
   ATP + D-fructose-1-phosphate => H+ + ADP + D-fructose-1,6-bisphosphate  (cytosol)
   Genes: NOEMGP_07300
2. ATP:D-tagatose-6-phosphate 1-phosphotransferase, EC 2.7.1.11
   ATP + D-Tagatose 6-phosphate => H+ + ADP + D-Tagatose 1,6-biphosphate  (cytosol)
   Genes: NOEMGP_07300 or NOEMGP_12630 or NOEMGP_18635
Subsystem: fructose degradation

1. (S)-3-Hydroxy-3-methylglutaryl-CoA hydro-lyase (trans-3-methylglutaconyl-CoA-forming), EC 4.2.1.18
   HMG-CoA <=> H2O + 3-Methylglutaconyl-CoA  (cytosol)
Subsystem: ferrichrome A biosynthesis

1. N-Acetyl-D-glucosamine 6-phosphate 2-epimerase, EC 5.1.3.9
   N-Acetyl-D-glucosamine 6-phosphate <=> N-Acetylmannosamine 6-phosphate  (cytosol)
   Genes: NOEMGP_18040
2. N-Acyl-D-glucosamine 6-phosphate 2-epimerase, EC 5.1.3.9
   N-Acyl-D-mannosamine 6-phosphate <=> N-Acyl-D-glucosamine 6-phosphate  (cytosol)
   Genes: NOEMGP_18040
Subsystem: N-acetylneuraminate and N-acetylmannosamine degradation I

1. Retinol:NAD+ oxidoreductase, EC 1.1.1.1
   NAD + Retinol <=> H+ + NADH + Retinal  (cytosol)
   Genes: NOEMGP_11310 or NOEMGP_12045 or NOEMGP_12995
Subsystem: retinoate biosynthesis I